EMBL GEMs Odoribacter laneus YIT 12061: Valine, leucine, and isoleucine metabolism
Organism: Odoribacter laneus YIT 12061
15 reactions and 10 genes.
The model file names no subsystems; reactions are grouped by the subsystem or pathway that their identifiers have in BiGG, VMH, KEGG or MetaCyc, so a group may be only a fragment of its pathway.

1. Acetolactate synthase (ACLS), EC 2.2.1.6
   H+ + 2 Pyruvate => (S)-2-Acetolactate + CO2  (cytosol)
   Genes: ilvB [WP_009137351_1] and ilvN [WP_009137352_1]

2. Ketol-acid reductoisomerase (2,3-dihydroxy-3-methylbutanoate) (KARA1), EC 1.1.1.86
   (R)-2,3-Dihydroxy-3-methylbutanoate + Nicotinamide adenine dinucleotide phosphate <=> (S)-2-Acetolactate + H+ + Nicotinamide adenine dinucleotide phosphate - reduced  (cytosol)

3. Dihydroxy-acid dehydratase (2,3-dihydroxy-3-methylbutanoate) (DHAD1), EC 4.2.1.9
   (R)-2,3-Dihydroxy-3-methylbutanoate => 3-Methyl-2-oxobutanoate + H2O  (cytosol)
   Genes: ilvD [WP_040611378_1]

4. 2-isopropylmalate synthase (IPPS), EC 2.3.3.13
   3-Methyl-2-oxobutanoate + Acetyl-CoA + H2O => 3-Carboxy-3-hydroxy-4-methylpentanoate + Coenzyme A + H+  (cytosol)
   Genes: HMPREF9449_RS11070 [WP_009137354_1]

5. 2-isopropylmalate hydratase (IPPMIb), EC 4.2.1.33
   2-Isopropylmaleate + H2O <=> 3-Carboxy-3-hydroxy-4-methylpentanoate  (cytosol)
   Genes: leuC [WP_009137355_1] or (leuC [WP_009137355_1] and WP_040611827.1)

6. Valine transaminase (VALTA), EC 2.6.1.6
   2-Oxoglutarate + L-Valine <=> 3-Methyl-2-oxobutanoate + L-Glutamate  (cytosol)
   Genes: HMPREF9449_RS04475 [WP_009136046_1] or HMPREF9449_RS10705 [WP_009137279_1]

7. Isoleucine transaminase (ILETA), EC 2.6.1.42
   2-Oxoglutarate + L-Isoleucine <=> (S)-3-Methyl-2-oxopentanoate + L-Glutamate  (cytosol)
   Genes: HMPREF9449_RS04475 [WP_009136046_1] or HMPREF9449_RS10705 [WP_009137279_1]

8. Leucine transaminase (LEUTA), EC 2.6.1.67
   2-Oxoglutarate + L-Leucine <=> 4-Methyl-2-oxopentanoate + L-Glutamate  (cytosol)
   Genes: HMPREF9449_RS04475 [WP_009136046_1] or HMPREF9449_RS10705 [WP_009137279_1]

9. 3-isopropylmalate dehydrogenase (IPMD), EC 1.1.1.85
   3-Carboxy-2-hydroxy-4-methylpentanoate + Nicotinamide adenine dinucleotide => 3-Carboxy-4-methyl-2-oxopentanoate + H+ + Nicotinamide adenine dinucleotide - reduced  (cytosol)
   Genes: leuB [WP_009137357_1]

10. 2-Oxo-4-methyl-3-carboxypentanoate decarboxylation (OMCDC), EC 1.1.1.85
   3-Carboxy-4-methyl-2-oxopentanoate + H+ => 4-Methyl-2-oxopentanoate + CO2  (cytosol)
   Genes: none (spontaneous)

11. 3-isopropylmalate dehydratase (IPPMIa), EC 4.2.1.33
   3-Carboxy-2-hydroxy-4-methylpentanoate <=> 2-Isopropylmaleate + H2O  (cytosol)
   Genes: leuC [WP_009137355_1] or (leuC [WP_009137355_1] and WP_040611827.1)

12. L-threonine deaminase (THRD_L), EC 4.3.1.19
   L-Threonine => 2-Oxobutanoate + Ammonium  (cytosol)
   Genes: HMPREF9449_RS04365 [WP_040611208_1]

13. 2-aceto-2-hydroxybutanoate synthase (ACHBS), EC 2.2.1.6
   2-Oxobutanoate + H+ + Pyruvate => (S)-2-Aceto-2-hydroxybutanoate + CO2  (cytosol)
   Genes: ilvB [WP_009137351_1] and ilvN [WP_009137352_1]

14. Ketol-acid reductoisomerase (2-Acetolactate) (KARA2), EC 1.1.1.86
   (S)-2-Aceto-2-hydroxybutanoate + H+ + Nicotinamide adenine dinucleotide phosphate - reduced <=> (R)-2,3-Dihydroxy-3-methylpentanoate + Nicotinamide adenine dinucleotide phosphate  (cytosol)

15. Dihydroxy-acid dehydratase (2,3-dihydroxy-3-methylpentanoate) (DHAD2), EC 4.2.1.9
   (R)-2,3-Dihydroxy-3-methylpentanoate => (S)-3-Methyl-2-oxopentanoate + H2O  (cytosol)
   Genes: ilvD [WP_040611378_1]

Genes: ilvB, ilvN, ilvD, HMPREF9449_RS04475, HMPREF9449_RS10705, leuB, leuC, WP_040611827.1, HMPREF9449_RS11070, HMPREF9449_RS04365